O-Antigen nucleotide sugar biosynthesis - Campylobacter jejuni subsp. jejuni 81116
KEGG pathway cju00541
Organism: Campylobacter jejuni subsp. jejuni 81116 (Prokaryotes > Bacteria > Campylobacterota > Campylobacter)
Derived from the reference map by orthology, which does not show that the pathway is active here.
Class: Metabolism > Glycan biosynthesis and metabolism

## CMP-Pse5Ac7Ac biosynthesis, UDP-GlcNAc => CMP-Pse5Ac7Ac (module M01007, complete in this genome)
Step 1: UDP-N-acetyl-alpha-D-glucosamine => UDP-2-acetamido-2,6-dideoxy-beta-L-arabino-hexos-4-ulose. UDP-N-acetyl-alpha-D-glucosamine <=> UDP-2-acetamido-2,6-dideoxy-beta-L-arabino-hexos-4-ulose + H2O (R09697, EC 4.2.1.115). Catalysed by UDP-N-acetylglucosamine 4,6-dehydratase: C8J_1236.
Step 2: UDP-2-acetamido-2,6-dideoxy-beta-L-arabino-hexos-4-ulose => UDP-4-amino-4,6-dideoxy-N-acetyl-beta-L-altrosamine. UDP-4-amino-4,6-dideoxy-N-acetyl-beta-L-altrosamine + 2-Oxoglutarate <=> UDP-2-acetamido-2,6-dideoxy-beta-L-arabino-hexos-4-ulose + L-Glutamate (R09825, EC 2.6.1.92). Catalysed by UDP-4-amino-4,6-dideoxy-L-N-acetyl-beta-L-altrosamine transaminase: C8J_1237.
Step 3: UDP-4-amino-4,6-dideoxy-N-acetyl-beta-L-altrosamine => UDP-2,4-bis(acetamido)-2,4,6-trideoxy-beta-L-altropyranose. UDP-4-amino-4,6-dideoxy-N-acetyl-beta-L-altrosamine + Acetyl-CoA <=> UDP-2,4-bis(acetamido)-2,4,6-trideoxy-beta-L-altropyranose + CoA (R09842, EC 2.3.1.202). Catalysed by UDP-4-amino-4,6-dideoxy-N-acetyl-beta-L-altrosamine N-acetyltransferase: C8J_1246, C8J_1247.
Step 4: UDP-2,4-bis(acetamido)-2,4,6-trideoxy-beta-L-altropyranose => 2,4-Bis(acetamido)-2,4,6-trideoxy-beta-L-altropyranose. UDP-2,4-bis(acetamido)-2,4,6-trideoxy-beta-L-altropyranose + H2O <=> 2,4-Bis(acetamido)-2,4,6-trideoxy-beta-L-altropyranose + UDP (R09834, EC 3.6.1.57). Catalysed by UDP-2,4-diacetamido-2,4,6-trideoxy-beta-L-altropyranose hydrolase: C8J_1245.
Step 5: 2,4-Bis(acetamido)-2,4,6-trideoxy-beta-L-altropyranose => Pseudaminic acid. 2,4-Bis(acetamido)-2,4,6-trideoxy-beta-L-altropyranose + Phosphoenolpyruvate + H2O <=> Pseudaminic acid + Orthophosphate (R09841, EC 2.5.1.97). Catalysed by pseudaminic acid synthase: neuB (C8J_1251).
Step 6: Pseudaminic acid => CMP-pseudaminic acid. Pseudaminic acid + CTP <=> CMP-pseudaminic acid + Diphosphate (R09843, EC 2.7.7.81). Catalysed by pseudaminic acid cytidylyltransferase: neuA2 (C8J_1244).

## dTDP-L-Rha biosynthesis, Glc-1P => dTDP-L-Rha (module M00793, partly present)
Step 1: D-Glucose 1-phosphate => dTDP-glucose. dTTP + D-Glucose 1-phosphate <=> Diphosphate + dTDP-glucose (R02328, EC 2.7.7.24). Catalysed by glucose-1-phosphate thymidylyltransferase: C8J_1076.
Step 2: dTDP-glucose => dTDP-4-oxo-6-deoxy-D-glucose. dTDP-glucose <=> dTDP-4-oxo-6-deoxy-D-glucose + H2O (R06513, EC 4.2.1.46). Catalysed by dTDP-glucose 4,6-dehydratase: C8J_1077.
Step 3: dTDP-4-oxo-6-deoxy-D-glucose => dTDP-4-dehydro-beta-L-rhamnose. Reaction R06514. No gene is listed for this step.
Step 4: dTDP-4-dehydro-beta-L-rhamnose => dTDP-L-rhamnose. Reaction R02777. No gene is listed for this step.

## CMP-Neu5Ac biosynthesis, bacteria, UDP-GlcNAc => CMP-Neu5Ac (module M00922, partly present)
Step 1: UDP-N-acetyl-alpha-D-glucosamine => N-Acetyl-D-mannosamine. UDP-N-acetyl-alpha-D-glucosamine + H2O <=> N-Acetyl-D-mannosamine + UDP (R00414, EC 3.2.1.183). Catalysed by UDP-N-acetylglucosamine 2-epimerase (hydrolysing): C8J_1338.
Step 2: N-Acetyl-D-mannosamine => N-Acetylneuraminate. N-Acetylneuraminate + Orthophosphate <=> N-Acetyl-D-mannosamine + Phosphoenolpyruvate + H2O (R01804, EC 2.5.1.56). Catalysed by N-acetylneuraminate synthase: C8J_1339.
Step 3: N-Acetylneuraminate <=> CMP-N-acetylneuraminate. Reaction R01117. No gene is listed for this step.

## Further reactions
- UDP-N-acetyl-alpha-D-glucosamine => UDP-2-acetamido-4-dehydro-2,6-dideoxyglucose. UDP-N-acetyl-alpha-D-glucosamine <=> UDP-2-acetamido-4-dehydro-2,6-dideoxyglucose + H2O (R10266, EC 4.2.1.135). Catalysed by UDP-N-acetylglucosamine 4,6-dehydratase: wlaL (C8J_1061).
- UDP-glucose => UDP-glucuronate. UDP-glucose + H2O + 2 NAD+ <=> UDP-glucuronate + 2 NADH + 2 H+ (R00286, EC 1.1.1.22). Catalysed by UDPglucose 6-dehydrogenase: C8J_1345.
- N-Acetyl-D-mannosamine 6-phosphate <=> N-Acetylneuraminate 9-phosphate. N-Acetylneuraminate 9-phosphate + Orthophosphate <=> N-Acetyl-D-mannosamine 6-phosphate + Phosphoenolpyruvate + H2O (R04435, EC 2.5.1.56). Catalysed by N-acetylneuraminate synthase: C8J_1339.
- UDP-2-acetamido-2-deoxy-alpha-D-ribo-hex-3-uluronate => UDP-2-acetamido-3-amino-2,3-dideoxy-alpha-D-glucuronate. UDP-2-acetamido-2-deoxy-alpha-D-ribo-hex-3-uluronate + L-Glutamate <=> UDP-2-acetamido-3-amino-2,3-dideoxy-alpha-D-glucuronate + 2-Oxoglutarate (R10141, EC 2.6.1.98). Catalysed by UDP-2-acetamido-2-deoxy-ribo-hexuluronate aminotransferase: C8J_0469.
- UDP-2-acetamido-3-amino-2,3-dideoxy-alpha-D-glucuronate => UDP-2,3-diacetamido-2,3-dideoxy-alpha-D-glucuronate. Acetyl-CoA + UDP-2-acetamido-3-amino-2,3-dideoxy-alpha-D-glucuronate <=> CoA + UDP-2,3-diacetamido-2,3-dideoxy-alpha-D-glucuronate (R10100, EC 2.3.1.201). Catalysed by UDP-2-acetamido-3-amino-2,3-dideoxy-glucuronate N-acetyltransferase: C8J_1080.
- D-Glucose 1-phosphate <=> UDP-glucose. UTP + D-Glucose 1-phosphate <=> Diphosphate + UDP-glucose (R00289, EC 2.7.7.9). Catalysed by UTP--glucose-1-phosphate uridylyltransferase: galU (C8J_1435).
- N-Acetyl-alpha-D-glucosamine 1-phosphate => UDP-N-acetyl-alpha-D-glucosamine. UTP + N-Acetyl-alpha-D-glucosamine 1-phosphate <=> Diphosphate + UDP-N-acetyl-alpha-D-glucosamine (R00416, EC 2.7.7.23). Catalysed by bifunctional UDP-N-acetylglucosamine pyrophosphorylase / glucosamine-1-phosphate N-acetyltransferase: glmU (C8J_0768).

## Other genes on the map
- C8J_1344: hypothetical protein [K01784; EC 5.1.3.2]
- galE (C8J_1071): UDP-glucose 4-epimerase [K01784; EC 5.1.3.2]
- C8J_1343: hypothetical protein [K01854; EC 5.4.99.9]

## Modules complete in this genome
- CMP-KDO biosynthesis, ribulose-5P => CMP-KDO (M00063)
- ADP-LDmanHep biosynthesis, sedoheptulose-7P => ADP-LDmanHep (M00064)
- CMP-Pse5Ac7Ac biosynthesis, UDP-GlcNAc => CMP-Pse5Ac7Ac (M01007)
- UDP-BacNAc4NAc biosynthesis, UDP-GlcNAc => UDP-BacNAc4NAc (M01010)
